ST31246_grampos_2022gapclosed (jeremymchacon/comets_protocols), a genome-scale metabolic model of an organism or community that the file does not name: subsystems with one or two reactions
The model file names no subsystems; reactions are grouped by the subsystem or pathway that their identifiers have in BiGG, VMH, KEGG or MetaCyc, so a group may be only a fragment of its pathway.

Ubiquinone and other terpenoid-quinone biosynthesis
- 2-Oxoglutarate + H+ + Isochorismate -> 2-Succinyl-6-hydroxy-2,4-cyclohexadiene-1-carboxylate + CO2 + Pyruvate in the cytosol. 2 succinyl 6 hydroxy 2 4 cyclohexadiene 1 carboxylate synthase (EC 2.2.1.9, 2.5.1.64, 4.1.1.71), no gene assigned.

Benzoate degradation
- CoA + 3-Oxoadipyl-CoA -> Acetyl-CoA + Succinyl-CoA in the cytosol. 3-oxoadipyl-CoA thiolase (EC 2.3.1.174), encoded by G_ST2698407812 or ST2698408845 or ST2698414174.

Urea cycle and metabolism of amino groups
- 4-Aminobutanal + H2O + NADP+ -> 4-Aminobutanoate + 2 H+ + NADPH in the cytosol. 4-Aminobutyraldehyde:NAD+ oxidoreductase (EC 1.2.1.3), encoded by ST2698415763.

Pentose and glucuronate interconversions
- 2 H2O + Alpha-L-Arabinan (3 subunits) -> 3 L-Arabinose in the extracellular space. Alpha-N-arabinofuranosidase, encoded by ST2698415000.

Aminosugars metabolism
- N-Acetyl-D-glucosamine 6-phosphate <-> N-Acetyl-D-glucosamine 1-phosphate in the cytosol. Phosphoacetylglucosamine mutase (EC 5.4.2.3), encoded by ST2698411322.

Alternate Carbon, Butanediol Metabolism
- CoA + NAD+ + R Acetoin -> Acetaldehyde + Acetyl-CoA + H+ + NADH in the cytosol. Acetoin dehydrogenase, encoded by ST2698411642.

Nucleotides
- DAMP + DATP <-> 2 DADP in the cytosol. Adenylate kinase (d form), encoded by ST2698411334.
- ATP + H+ + Sulfate -> Adenosine 5'-phosphosulfate + Diphosphate in the cytosol. Sulfate adenylyltransferase (EC 2.7.7.4), encoded by G_ST2698411365 or (G_ST2698409844 and ST2698409845).

Purine synthesis
- Adenosine + GTP -> AMP + GDP + H+ in the cytosol. Adenosine kinase, encoded by ST2698414322.
- Adenosine + DGTP -> AMP + DGDP + H+ in the cytosol. Adenosine kinase, encoded by ST2698414322.

Transport of unknown mechanism
- Acetamide [extracellular space] <-> Acetamide [cytosol]. Acetamide transport, extracellular, no gene assigned.

Thiamine metabolism
- 5-amino-1-(5-phospho-D-ribosyl)imidazole + 2 H+ -> 4-Amino-5-hydroxymethyl-2-methylpyrimidine + Glycolaldehyde + Phosphate in the cytosol. 4 amino 5 hydroxymethyl 2 methylpyrimidine synthetase, encoded by ST2698412322.

Coenzymes and prosthetic groups
- 5-amino-1-(5-phospho-D-ribosyl)imidazole + H2O -> 4-Amino-5-hydroxymethyl-2-methylpyrimidine + Glycolaldehyde + 0.5 O2 + Phosphate in the cytosol. 4 amino 5 hydroxymethyl 2 methylpyrimidine synthetase, encoded by ST2698412322.
- Dethiobiotin + 2 Sulfur -> Biotin + H+ + Hydrogen sulfide in the cytosol. Biotin synthase (EC 2.8.1.6), encoded by ST2698415360.

IMP Biosynthesis
- 5-amino-1-(5-phospho-D-ribosyl)imidazole + CO2 <-> 5-amino-1-(5-phospho-D-ribosyl)imidazole-4-carboxylate + H+ in the cytosol. Phosphoribosylaminoimidazole carboxylase (EC 4.1.1.21), encoded by G_ST2698413115 or (G_ST2698413114 and ST2698413115) or (G_ST2698413114 and ST2698413143).

Purine metabolism
- Allantoin [extracellular space] + H+ [extracellular space] <-> Allantoin [cytosol] + H+ [cytosol]. Allantoin transport in via proton symport, encoded by G_ST2698409622 or ST2698414523.
- ATP + IDP -> ADP + ITP in the cytosol. Nucleoside diphosphate kinase  ATPIDP (EC 2.7.4.6), encoded by ST2698413636.

Ubiquinone Biosynthesis
- 2-Demethylmenaquinone 8 + S-Adenosyl-L-methionine + H+ -> S-Adenosyl-L-homocysteine + Menaquinol 8 in the cytosol. S-adenosylmethione:2-demthylmenaquinone methyltransferase (menaquinone 8), encoded by ST2698411485.

Alternate Carbon and Nitrogen source, Amines and Polyamines Metabolism
- Betaine aldehyde + H2O + NADP+ -> Glycine betaine + 2 H+ + NADPH in the cytosol. Betaine-aldehyde dehydrogenase (EC 1.2.1.8), encoded by G_ST2698408757 or ST2698412852.

Secondary transporters
- 2-Dehydro-3-deoxy-D-gluconate [extracellular space] + H+ [extracellular space] <-> 2-Dehydro-3-deoxy-D-gluconate [cytosol] + H+ [cytosol]. 2-dehydro-3-deoxy-D-gluconate transport via proton symport, reversible, no gene assigned.
- H+ [extracellular space] + D-Sorbitol [extracellular space] -> H+ [cytosol] + D-Sorbitol [cytosol]. D sorbitol transport in via proton symport, no gene assigned. Closed in the default model.

Folate biosynthesis
- Dihydroneopterin -> Glycolaldehyde + 2 Amino 4 hydroxy 6 hydroxymethyl 7 8 dihydropteridine in the cytosol. Dihydroneopterin aldolase, encoded by ST2698411704.

UTP/CTP de novo Synthesis
- (S)-Dihydroorotate + Menaquinone 6 <-> Orotate + Menaquinol 6 in the cytosol. DHORD3 (EC 1.3.3.1), encoded by ST2698415113.

Phenylacetyl-CoA pathway
- CoA + 2 H2O + 1,2-Dihydroxy-1,2-dihydrophenylacetyl-CoA -> (3S)-3-Hydroxyadipyl-CoA + Acetyl-CoA + H+ + H2 in the cytosol. 1,2-Dihydroxy-1,2-dihydrophenylacetyl-CoA Hydratase/Isomerase/Ketothiolase complex, encoded by G_ST2698407812 and ST2698409253 and ST2698410859.

Cellulose Metabolism
- 124 H2O + Celluose (n=500 repeating units, beta-1,4 glc) -> 125 Cellulose (n=4 repeating units) in the extracellular space. Endoglucanase (beta-1,4 glc) (extracellular), encoded by ST2698412051.

Methane metabolism
- Formate + NAD+ -> CO2 + NADH in the cytosol. Formate dehydrogenase (EC 1.2.1.2), encoded by G_ST2698408566 or ST2698409495 or ST2698414865 or (G_ST2698408923 and ST2698409496).

Wood Ljungadhl Pathway
- CO2 + H+ + Ferredoxin (reduced form 4:2) -> Formate + Ferredoxin (oxidized form 4:2) in the cytosol. Formate Dehydrogenase(Ferredoxin dependent), encoded by G_ST2698408578 or ST2698414834.

Respiratory chain
- NADP+ + Reduced ferredoxin <-> H+ + NADPH + Oxidized ferredoxin in the cytosol. FRDO (EC 1.18.1.2), encoded by G_ST2698411434 and ST2698411435.
- 3 H+ [cytosol] + NADPH [cytosol] + Menaquinone 6 [cytosol] -> NADP+ [cytosol] + 2 H+ [extracellular space] + Menaquinol 6 [cytosol]. NDH 1, encoded by ST2698411429.

Teichoic acid biosynthesis
- CTP + Glycerol 3-phosphate + H+ -> Diphosphate + CDPglycerol in the cytosol. Glycerol-3-phosphate cytidylyltransferase (EC 2.7.7.39), no gene assigned.

One carbon pool by folate
- 5,6,7,8-Tetrahydrofolate + S Aminomethyldihydrolipoylprotein -> 5,10-Methylenetetrahydrofolate + Ammonium + Dihydrolipolprotein in the cytosol. Glycine cleavage complex (EC 2.1.2.10), encoded by G_ST2698410464 or ST2698415749.

Calvin cycle/Pentose phosphate pathway
- (R)-S-Lactoylglutathione <-> Reduced glutathione + Methylglyoxal in the cytosol. Glyoxalase I; Ni-dependent (EC 4.4.1.5), encoded by ST2698408211.

Glutathione metabolism
- 2 Reduced glutathione + Hydrogen peroxide -> Oxidized glutathione + 2 H2O in the cytosol. Glutathione peridoxase (EC 1.11.1.9), encoded by ST2698412878.
- ATP + 2 H2O + 5-Oxoproline -> ADP + L-Glutamate + H+ + Phosphate in the cytosol. 5-Oxoproline amidohydrolase (ATP-hydrolysing) (ir) (EC 3.5.2.9), encoded by ST2698415194.

Terpenoid backbone biosynthesis
- Hydroxymethylglutaryl CoA C27H39N7O20P3S -> Acetoacetate + Acetyl-CoA in the cytosol. Hydroxymethylglutaryl-CoA lyase (EC 4.1.3.4), encoded by ST2698413394.

Fatty acid elongation
- Acetyl-CoA + 20 H+ + 7 Malonyl-CoA + 14 NADPH -> 7 CO2 + 8 CoA + 6 H2O + Hexadecanoate (n-C16:0) + 14 NADP+ in the cytosol. B-ketoacyl synthetase (palmitate, n-C16:0) (EC 2.3.1.85), encoded by G_ST2698414049 or (G_ST2698408557 and ST2698414049).

Channel-type facilitator
- Potassium [cytosol] + H+ [extracellular space] -> H+ [cytosol] + Potassium [extracellular space]. Potassium transport out via proton antiport, encoded by G_ST2698408763 or ST2698408764 or ST2698408765 or ST2698410154.
- Nitrite [cytosol] -> Nitrite [extracellular space]. Nitrite transport, extracellular, encoded by G_ST2698410844 or ST2698413207.

Laminarine Metabolism
- H2O + Laminaribiose -> 2 D-Glucose in the cytosol. Laminaribiase, encoded by G_ST2698411298 or ST2698414045.
- 14 H2O + Laminarin (n=30 repeat units, beta -1,3 glc) -> 15 Laminaribiose in the extracellular space. Laminarinase (extracellular), encoded by ST2698409260.

Inositol phosphate metabolism
- D-Glucose 6-phosphate -> 1D-myo-Inositol 1-phosphate in the cytosol. Myo Inositol 1 phosphate synthase (EC 5.5.1.4), encoded by G_ST2698412287 or ST2698415437.

1 2 Propanediol Catabolism
- CoA + NAD+ + Propanal <-> H+ + NADH + Propanoyl-CoA in the cytosol. Methylmalonate-semialdehyde dehydrogenase (propanol) (EC 1.2.1.87), encoded by ST2698413485.

Inositol Metabolism
- CoA + Malonate semialdehyde + NAD+ -> Acetyl-CoA + CO2 + NADH in the cytosol. Methylmalonate-semialdehyde dehydrogenase (malonic semialdehyde) (EC 1.2.1.27), encoded by ST2698413485.

Mannitol Metabolism
- NAD+ + D-Mannitol -> D-Fructose + H+ + NADH in the cytosol. Mannitol dehydrogenase (fructose) (EC 1.1.1.67), encoded by ST2698414622.
- NAD+ + D-Mannitol <-> H+ + D-Mannose + NADH in the cytosol. Mannitol dehydrogenase (EC 1.1.1.255), encoded by ST2698414622.

Sugar Metabolism
- Maltoheptaose -> Maltooligosyltrehalose in the cytosol. MOTS, encoded by ST2698409865.
- H2O + Maltooligosyltrehalose -> Maltopentaose + Trehalose in the cytosol. MOTH, encoded by ST2698409870.

Oxidoreduction of electron transfer metabolites
- 4.5 H+ [cytosol] + NADH [cytosol] + Ubiquinone-8 [cytosol] -> NAD+ [cytosol] + Ubiquinol-8 [cytosol] + 3.5 H+ [extracellular space]. NADH dehydrogenase (ubiquinone-8 & 3.5 protons) (EC 1.6.5.3), encoded by G_ST2698413067 or (G_ST2698411428 and ST2698411429).
- H+ + NADPH + Succinyl-CoA <-> CoA + NADP+ + Succinic semialdehyde in the cytosol. Succinyl-coA reductase (NADPH) (EC 1.2.1.76), encoded by ST2698410044.

NAD Metabolism
- ATP + Deamino-NAD+ + L-Glutamine + H2O -> AMP + L-Glutamate + H+ + NAD+ + Diphosphate in the cytosol. Nicotinate-mononucleotide adenylyltransferase (EC 6.3.5.1), encoded by ST2698414233.

Nicotinate and nicotinamide metabolism
- H+ + Nicotinate + 5-Phospho-alpha-D-ribose 1-diphosphate -> Nicotinate D-ribonucleotide + Diphosphate in the cytosol. NAPRTase (EC 2.4.2.11), encoded by ST2698413261.

Other
- H+ + Ammonia <-> Ammonium in the cytosol. Ammomnium proton dissociation, spontaneous (no gene).

Biomass and maintenance functions
- ATP + H2O -> ADP + H+ + Phosphate in the cytosol. Nucleoside-triphosphatase (ATP) (EC 3.6.4.9), encoded by G_ST2698409520 or ST2698409800 or ST2698410778 or ST2698414928.
- ATP + H2O -> ADP + H+ + Phosphate in the cytosol. ATP maintenance requirement (EC 3.6.1.15, 3.6.1.3, 3.6.1.5), spontaneous (no gene).

ORN transport
- ATP [cytosol] + H2O [cytosol] + Ornithine [extracellular space] -> ADP [cytosol] + H+ [cytosol] + Ornithine [cytosol] + Phosphate [cytosol]. Ornithine transport via ABC system (EC 3.6.3.21), encoded by ST2698410726.

Gluconeogenesis
- H+ + Pyruvate + Lipoamide -> CO2 + S-Acetyldihydrolipoamide in the cytosol. Pyruvate dehydrogenase (lipoamide) (EC 1.2.4.1), encoded by G_ST2698409609 or (G_ST2698412204 and ST2698412217).
- CoA + S-Acetyldihydrolipoamide <-> Acetyl-CoA + Dihydrolipoamide in the cytosol. Pyruvate dehydrogenase (dihydrolipoamide) reversible (EC 2.3.1.12), no gene assigned.

Phenylalanine metabolism
- H2 + O2 + Phenylacetyl-CoA -> 1,2-Dihydroxy-1,2-dihydrophenylacetyl-CoA in the cytosol. Phenylacetyl-CoA oxygenase/reductase, encoded by (G_ST2698411717 and ST2698415382 and ST2698415385) or (G_ST2698412225 and ST2698412226 and ST2698412228 and ST2698412229) or (G_ST2698412226 and ST2698412227 and ST2698412228 and ST2698412229) or (G_ST2698412225 and ST2698412226 and ST2698412227 and ST2698412228 and ST2698412229).

Respiration
- ATP + Diphosphate -> ADP + Inorganic triphosphate in the cytosol. Polyphosphate kinase, encoded by G_ST2698410733 or ST2698412560.
- ATP + Phosphate -> ADP + Diphosphate in the cytosol. Polyphosphate kinase, encoded by ST2698410733.

CoA Biosynthesis
- D-4'-Phosphopantothenate + ATP + L-Cysteine -> N-((R)-4-Phosphopantothenoyl)-L-cysteine + AMP + H+ + Diphosphate in the cytosol. 4'-Phosphopantothenate:L-cysteine ligase (EC 6.3.2.5), encoded by ST2698415118.

Vitamin B6 metabolism
- O2 + Pyridoxine -> Hydrogen peroxide + Pyridoxal in the cytosol. Pyridoxine oxidase (EC 1.4.3.5), encoded by ST2698412771.

Pyridoxine Metabolism
- 2 Hydrogen peroxide + Pyridoxamine -> 2 H2O + Ammonium + 0.5 O2 + Pyridoxal in the cytosol. Pyridoxal oxidase (EC 1.4.3.5), encoded by ST2698412771.

Alternate Carbon source
- H2O + Raffinose -> D-Fructose + Melibiose in the periplasm. Raffinose hydrolase (EC 3.2.1.26), no gene assigned.

PEP-dependent transporter
- Phosphoenolpyruvate [cytosol] + D-Sorbitol [extracellular space] -> Pyruvate [cytosol] + D-Sorbitol 6-phosphate [cytosol]. D-sorbitol transport via PEP:Pyr PTS, encoded by ST2698415208. Closed in the default model.

Cofactor Metabolism
- Fe2+ + Sirohydrochlorin 2 -> 2 H+ + Siroheme in the cytosol. SHCHF2, encoded by ST2698415033.

Alanine, aspartate and glutamate metabolism
- Pyruvate + L-Serine <-> L-Alanine + Hydroxypyruvate in the cytosol. Serine-pyruvate aminotransferase (EC 2.6.1.51), encoded by ST2698408135.

Lipopolysaccharide biosynthesis
- DTDP-L-rhamnose + NADP+ <-> DTDP-4-dehydro-6-deoxy-L-mannose + H+ + NADPH in the cytosol. DTDP-4-dehydrorhamnose reductase (EC 1.1.1.133), no gene assigned.

Cofactor and Prosthetic Group Metabolism
- Hydrogen peroxide + Reduced thioredoxin -> 2 H2O + Oxidized thioredoxin in the cytosol. Hydrogen peroxide reductase (thioredoxin) (EC 1.11.1.16), encoded by G_ST2698413278 or ST2698414066 or (G_ST2698410528 and ST2698413278) or (G_ST2698412277 and ST2698413278) or (G_ST2698413278 and ST2698415648).

Tryptophan metabolism
- 2-Oxoglutarate + L-Tryptophan <-> L-Glutamate + Indolepyruvate in the cytosol. Tryptophan transaminase (EC 2.6.1.27), encoded by G_ST2698408141 or ST2698409530 or ST2698410458 or ST2698414996 or ST2698415172.

Aminosugar metabolism
- H2O + UDP-N-acetyl-D-glucosamine -> N-Acetyl-D-mannosamine + H+ + UDP in the cytosol. UDP-N-acetyl-D-glucosamine 2-epimerase (Hydrolysis) (EC 5.1.3.7), encoded by ST2698413660.

UREA CYCLE
- 2 H+ + H2O + Urea -> CO2 + 2 Ammonium in the cytosol. Urease (EC 3.5.1.5), encoded by G_ST2698413942 or (G_ST2698413942 and ST2698415370) or (G_ST2698415369 and ST2698415371) or (G_ST2698413941 and ST2698413942 and ST2698415373) or (G_ST2698413942 and ST2698415369 and ST2698415370) or (G_ST2698413942 and ST2698415369 and ST2698415373).

Transport, ABC system
- ATP [cytosol] + H2O [cytosol] + Urea [periplasm] -> ADP [cytosol] + H+ [cytosol] + Phosphate [cytosol] + Urea [cytosol]. Urea transport via ABC system (periplasm), encoded by G_ST2698409411 and ST2698414390.